Alanine and aspartate metabolism in Enterococcus faecalis TX1342
Subsystem of AGORA2 Enterococcus faecalis TX1342, a genome-scale metabolic model of Enterococcus faecalis TX1342, version 2.01. It holds 5 reactions and 6 genes.

reaction | equation | compartment | EC | gene rule | PMID
AGTi: Alanine glyoxylate aminotransferase (irreversible) | L-alanine + glyoxylate => Glycine + Pyruvate | cytosol | 2.6.1.44 | HMPREF9518_RS06280 and HMPREF9518_RS06280 | -
ALAR: Alanine Racemase | L-alanine <=> D-alanine | cytosol | 5.1.1.1 | HMPREF9518_RS05055 | -
ALAALA: D-alanine--D-alanine ligase (EC 6.3.2.4) | 2 D-alanine + ATP => ADP + D-Alanyl-D-alanine + H+ + phosphate | cytosol | 6.3.2.4 | - | -
r0127: L-Asparagine Amidohydrolase / Cyanoamino Acid Metabolism / Nitrogen Metabolism Ec:3.5.1.1 Ec:3.5.1.38 | L-asparagine + H2O => L-aspartate + Ammonium | cytosol | 3.5.1.38 | HMPREF9518_RS09290 | -
ASPTA: Aspartate Transaminase | 2-Oxoglutarate + L-aspartate <=> L-glutamate + Oxaloacetate | cytosol | 2.6.1.1 | HMPREF9518_RS03670 or HMPREF9518_RS07160 or HMPREF9518_RS13050 | -

Genes: HMPREF9518_RS06280, HMPREF9518_RS05055, HMPREF9518_RS03670, HMPREF9518_RS07160, HMPREF9518_RS13050, HMPREF9518_RS09290